Lysine degradation - Deinococcus sp. D7000
KEGG pathway deid00310
Organism: Deinococcus sp. D7000 (Prokaryotes > Bacteria > Deinococcota > Deinococcus)
The steps and any description are KEGG's general ones. This genome's genes are matched to them by orthology.
Only part of this genome's gene assignments is listed here.
Class: Metabolism > Amino acid metabolism

## Reactions
- 5-Oxopentanoate <=> Glutarate. 5-Oxopentanoate + NAD+ + H2O <=> Glutarate + NADH + H+ (R02401, EC 1.2.1.20). Catalysed by succinate-semialdehyde dehydrogenase / glutarate-semialdehyde dehydrogenase: HLB42_16065.
- Glutaryl-CoA => Crotonoyl-CoA. Glutaryl-CoA + Electron-transferring flavoprotein <=> Crotonoyl-CoA + Reduced electron-transferring flavoprotein + CO2 (R02488, EC 1.3.8.6). Catalysed by glutaryl-CoA dehydrogenase: HLB42_09955, HLB42_19250.
- Acetoacetyl-CoA => Acetyl-CoA. 2 Acetyl-CoA <=> CoA + Acetoacetyl-CoA (R00238, EC 2.3.1.9). Catalysed by acetyl-CoA C-acetyltransferase: HLB42_01000, HLB42_07315.
- [Dihydrolipoyllysine-residue succinyltransferase] S-glutaryldihydrolipoyllysine => Glutaryl-CoA. Glutaryl-CoA + Enzyme N6-(dihydrolipoyl)lysine <=> CoA + [Dihydrolipoyllysine-residue succinyltransferase] S-glutaryldihydrolipoyllysine (R02571, EC 2.3.1.61). Catalysed by 2-oxoglutarate dehydrogenase E2 component (dihydrolipoamide succinyltransferase): odhB (HLB42_02680).
- Enzyme N6-(dihydrolipoyl)lysine => Enzyme N6-(lipoyl)lysine. Enzyme N6-(dihydrolipoyl)lysine + NAD+ <=> Enzyme N6-(lipoyl)lysine + NADH + H+ (R07618, EC 1.8.1.4). Catalysed by dihydrolipoyl dehydrogenase: lpdA (HLB42_03065), lpdA (HLB42_13635).
- L-Lysine <=> (3S)-3,6-Diaminohexanoate (R00461, EC 5.4.3.2). Catalysed by lysine 2,3-aminomutase: HLB42_02490.
- 4-Trimethylammoniobutanal => 4-Trimethylammoniobutanoate. 4-Trimethylammoniobutanal + NAD+ + H2O <=> 4-Trimethylammoniobutanoate + NADH + H+ (R03283, EC 1.2.1.3). Catalysed by aldehyde dehydrogenase (NAD+): HLB42_04255.
